Reactions with no subsystem in Helicobacter pylori oki828
Subsystem of 1382926.3 (emmamglass/PATHGENN), a genome-scale metabolic model of Helicobacter pylori oki828. It holds 71 reactions and 61 genes.
Gene identifiers with a prefix, such as fil:BN1229_v1_0342, appear to be sequence matches in KEGG and can belong to other species.

reaction | equation | compartment | EC | gene rule | PMID
Pled | 2 GTP ⇌ 2 PPi + cdiGMP + 2 H+ | cytosol | 2.7.7.65 | fil:BN1229_v1_0342 or salq:SYNTR_2283 or mev:Metev_1159 or gme:Gmet_0069 or spdr:G6053_08990 or dti:Desti_0042 | -
Phosphodiesterase (Misleading) | H2O + cdiGMP ⇌ 5'-Phosphoguanylyl(3'->5')guanosine + H+ | cytosol | 3.1.4.52 | sks:FCN78_13890 or zdf:AN401_00140 or mad:HP15_p187g91 | -
2-oxoglutarate synthase | CO2 + Succinyl-CoA + Reducedferredoxin + H+ ⇌ 2-Oxoglutarate + Oxidizedferredoxin + CoA | cytosol | 1.2.7.3 | hpo:HMPREF4655_21009 or hca:HPPC18_02840 or hpye:HPOKI154_03025 or heo:C694_03035 | -
rxn43849_c | 2-Oxoglutarate + 3-Aminobutanoyl-CoA → L-Glutamate + Acetoacetyl-CoA | cytosol | 2.6.1.111 | - | -
Protein biosynthesis | 0.05 L-Histidine + 0.5 L-Alanine + 0.25 L-Arginine + 0.5 L-Asparagine + 0.5 L-Aspartate + 0.05 L-Cysteine + 0.25 L-Glutamine + 0.5 L-Glutamate + 0.5 Glycine + 0.5 L-Isoleucine + 0.5 L-Leucine + 0.5 L-Lysine + 0.25 L-Methionine + 0.5 L-Phenylalanine + 0.25 L-Proline + 0.5 L-Serine + 0.5 L-Threonine + 0.05 L-Tryptophan + 0.25 L-Tyrosine + 0.5 L-Valine + H2O + 20 ATP → Protein biosynthesis + 20 ADP + 20 Phosphate | cytosol | - | - | -
Biomass Reaction | 0.4 Protein biosynthesis + 0.15 RNA transcription + 0.05 DNA replication + 0.05 Lipid + 0.2 Cofactor Pool + 20 H2O + 20 ATP → Biomass + 20 ADP + 20 Phosphate | cytosol | - | - | -
(FeFe)-hydrogenase | 2 H+ + 2 Reducedferredoxin ⇌ 2 Oxidizedferredoxin + H2 | cytosol | 1.12.7.2, 1.12.99.- | vai:BU251_04515 or atm:ANT_22050 | -
Monocarboxylic acid amide amidohydrolase | Monocarboxylic acid amide + H2O ⇌ Carboxylic acid + NH3 | cytosol | 3.5.1.4 | hpys:HPSA20_0327 or vei:Veis_0353 | -
4-(phosphonooxy)threonine:NAD oxidoreductase | NAD + 4-(Phosphonooxy)-threonine → NADH + CO2 + 3-Amino-2-oxopropyl phosphate | cytosol | 1.1.1.262 | rhj:HZY79_12550 or hpy:HP1583 | -
Nicotinate Nucleotide Pyrophosphate Phosphoribosyltransferase Carboxylating | H+ + 5 PRPP + 3 Quinolinate → 13 CO + 6 PPi + 3 Nicotinate ribonucleotide | cytosol | - | hpyh:HPOKI828_06865 | -
Plastoquinol:oxidized-plastocyanin oxidoreductase | Plastoquinol-9 + 2 Oxidized plastocyanin ⇌ Plastoquinone A + 2 Reduced plastocyanin + 2 H+ | cytosol | 1.10.9.1 | gbm:Gbem_1088 | -
Plastoquinol:oxidized-plastocyanin oxidoreductase | Plastoquinol-1 + 2 Oxidized plastocyanin ⇌ Plastoquinone-1 + 2 H+ + 2 Reduced plastocyanin | cytosol | 1.10.9.1 | gbm:Gbem_1088 | -
ATP:adenylylsulfate 3'-phosphotransferase | ATP + Adenylylselenate ⇌ 3'-Phosphoadenylylselenate + ADP + H+ | cytosol | 2.7.1.25 | bra:BRADO1063 or pmob:HG718_01310 or brk:CWS35_01960 or ahu:A6A40_03165 | -
1.3.1.10-RXN | Acyl-[acyl-carrier protein] + NADP ⇌ trans-2,3-Dehydroacyl-[acyl-carrier protein] + NADPH + H+ | cytosol | 1.3.1.10, 1.3.1.104, 1.3.1.39 | hpf:HPF30_1099 | -
Acylphosphatase | H2O + 1,3-Bisphospho-D-glycerate → Phosphate + H+ + 3-Phosphoglycerate | cytosol | 3.6.1.7 | jpo:G7058_10880 | -
4-Carboxy-4-hydroxy-2-oxoadipate hydro-lyase | 4-Carboxy-4-hydroxy-2-oxoadipate ⇌ 4-Carboxy-2-oxo-3-hexenedioate + H2O | cytosol | 4.2.1.80 | ebw:BWG_0239 | -
dTDPglucose 4-epimerase | dTDPglucose ⇌ dTDP-galactose | cytosol | 5.1.3.2 | hpye:HPOKI154_05440 | -
tRNA-guanine:queuine tRNA-ribosyltransferase | Base Q + tRNA guanine ⇌ tRNA queuine + Guanine | cytosol | 2.4.2.29 | psf:PSE_3210 or hpyg:HPOKI673_01520 | -
NADH:(quinone-acceptor) oxidoreductase | Vitamin K + NADH + H+ ⇌ Reduced Vitamin K + NAD | cytosol | 1.6.5.2 | nfl:COO91_09406 | -
O3-Acetyl-L-serine acetate-lyase (adding hydrogen sulfide) | H2S2O3 + O-Acetyl-L-serine + trdrd ⇌ Sulfite + Acetate + H+ + L-Cysteine + trdox | cytosol | 2.5.1.47, 2.5.1.49 | hpyd:HPOKI128_00620 | -
thiazole phosphate synthesis | ATP + L-Tyrosine + L-Cysteine + 1-deoxy-D-xylulose5-phosphate → 4-Hydroxy-benzylalcohol + H2O + CO2 + PPi + AMP + L-Alanine + 2 H+ + 4-Methyl-5--2-phosphoethyl-thiazole | cytosol | - | - | -
N-Acetylmuramoyl-Ala amidohydrolase | N-Acetylmuramoyl-Ala + H2O ⇌ N-Acetyl-D-muramoate + L-Alanine | cytosol | 3.5.1.28 | bmyc:DJ92_3771 or kzo:NCTC404_01617 or hpyh:HPOKI828_03915 | -
4-hydroxy-benzyl-alcohol dehydrogenase | NAD + 4-Hydroxy-benzylalcohol → p-Hydroxybenzaldehyde + NADH + H+ | cytosol | - | - | -
Cytochrome C Oxidase | 4 Cytochrome c2+ + O2 + 4 H+ ⇌ 4 Cytochrome c3+ + 2 H2O | cytosol | 1.7.2.1, 1.9.3.1 | pnp:IJ22_39460 or gst:HW35_16095 or hhy:Halhy_4875 or nga:Ngar_c25640 | -
3'(2'),5'-BISPHOSPHATE-NUCLEOTIDASE-RXN | Adenosine 3-5-bisphosphate + H2O → Phosphate + AMP | cytosol | 3.1.3.7 | kst:KSMBR1_2007 or capn:CBG49_08815 or dat:HRM2_10850 | -
(5-L-Glutamyl)-Peptide:Se-Methylselenocysteine 5-Glutamyltransferase | Se-Methylselenocysteine + (5-L-Glutamyl)-peptide ⇌ 5-L-Glutamyl-Se-methylselenocysteine + Peptide | cytosol | 2.3.2.2 | hpyh:HPOKI828_05565 | -
gamma-glutamyltranspeptidase family protein | Leukotriene C4 + H2O ⇌ LTD4 + 2-Aminoglutaric acid | cytosol | 2.3.2.2 | hpyh:HPOKI828_05565 | -
Gamma Glutamyl Beta Aminopropiononitrile Amidohydrolase | 2-Aminoglutaric acid + H+ + L-3-Cyanoalanine → gamma-Glutamyl-3-aminopropiononitrile + H2O + CO2 | cytosol | - | hpyh:HPOKI828_05565 | -
[enzyme]-S-sulfanylcysteine:tRNA-uridine sulfurtransferase(ATP-hydrolysing) | tRNA uridine + C15812 + ATP ⇌ tRNA containing s2U + C15811 + PPi + AMP | cytosol | 2.8.1.4 | hpye:HPOKI154_06755 or hpyh:HPOKI828_07985 | -
Methanol Hydrogen Peroxide Oxidoreductase | Methanol + H2O2 → Formaldehyde + 2 H2O | cytosol | 1.11.1.21, 1.11.1.6, 1.11.1.7 | hpyh:HPOKI828_04455 or hpyh:HPOKI828_02610 | -
Aconitate Hydratase, Glyoxysome | Citrate ⇌ Isocitrate | cytosol | 4.2.1.3 | hpye:HPOKI154_03965 | -
Malate Oxidase | O2 + L-Malate → H2O2 + Oxaloacetate | cytosol | 1.1.3.3 | hpyd:HPOKI128_00510 | -
Purine-Nucleoside:Phosphate Ribosyltransferase | Purine + Ribose 1-phosphate → Nebularine + Phosphate | cytosol | 2.4.2.1 | grl:LPB144_01320 or hpu:HPCU_05995 | -
3-Methyl-2-Oxobutanoate:Lipoamide Oxidoreductase(Decarboxylating And Acceptor-2-Methylpropanoylating) | Lipoamide + H+ + 3-Methyl-2-oxobutanoate → S-(2-Methylpropionyl)-dihydrolipoamide + CO2 | cytosol | 1.2.4.4 | vbs:EGM51_15505 | -
2-oxoisovalerate dehydrogenase, putative / 3-methyl-2-oxobutanoate dehydrogenase, putative / branched-chain alpha-keto acid dehydrogenase E1 alpha subunit, putative | 2-Oxo-3-methylvalerate + H+ + Lipoamide ⇌ S-(2-Methylbutanoyl)-dihydrolipoamide + CO2 | cytosol | 1.2.4.4 | vbs:EGM51_15505 | -
precorrin-6Y C5,15-methyltransferase (decarboxylating) | Cobalt-precorrin 6B + 2 S-Adenosyl-L-methionine ⇌ Cobalt-precorrin 8 + CO2 + 2 S-Adenosyl-homocysteine + H+ | cytosol | 2.1.1.132 | pbq:C3V37_02295 | -
Atp:L-Selenomethione S-Adenosyltransferase | H2O + ATP + Selenomethionine ⇌ Se-Adenosylselenomethionine + Phosphate + PPi + H+ | cytosol | 2.5.1.6 | hpye:HPOKI154_01060 | -
Glucose 6-Phosphate Dehydrogenase (G6P-A) | NADP + 6-O-phosphonato-alpha-D-glucopyranose ⇌ NADPH + H+ + 6-phospho-D-glucono-1-5-lactone | cytosol | 1.1.1.49 | hpyh:HPOKI828_05475 | -
CTP:tRNA cytidylyltransferase | tRNA with a 3' cytidine + CTP ⇌ tRNA with a 3' CC + PPi + H+ | cytosol | 2.7.7.72 | psor:RSJ16_14500 | -
ATP:tRNA adenylyltransferase | tRNA with a 3' CC + ATP ⇌ tRNA with a 3' CCA end + PPi + H+ | cytosol | 2.7.7.72 | psor:RSJ16_14500 | -
ATP:N-acetyl-D-glucosamine 1-phosphotransferase | ATP + N-Acetyl-beta-D-glucosamine ⇌ 2-acetamido-2-deoxy-1-O-phosphonato-alpha-D-glucopyranose + ADP + H+ | cytosol | 2.7.1.162 | psf:PSE_0650 | -
FA_Synth | H2O + 7 ATP + 14 NADPH + 8 Acetyl-CoA + 6 H+ → 14 NADP + 7 ADP + 7 Phosphate + 8 CoA + Palmitate | cytosol | - | - | -
L-Aspartate:ammonia ligase (ADP-forming) | ATP + NH3 + L-Aspartate → L-Asparagine + ADP + Phosphate + H+ | cytosol | 6.3.1.4 | - | -
4-amino-2-methyl-5-phosphomethylpyrimidine synthetase | AIR + H2O → 2 Formate + 4 H+ + 4-Amino-5-phosphomethyl-2-methylpyrimidine | cytosol | - | - | -
DNA replication | dATP + 0.5 dCTP + TTP + 0.5 dGTP + 4 ATP + H2O → DNA replication + 4 ADP + 4 Phosphate + PPi | cytosol | - | - | -
RNA transcription | 0.5 CTP + 0.5 UTP + 2 ATP + 0.5 GTP + H2O → RNA transcription + 2 ADP + 2 Phosphate + PPi | cytosol | - | - | -
Cofactor Pool | 0.005 Pyridoxol + 0.005 Folate + 0.005 Ca2+ + 0.005 Cl- + 0.005 BIOT + 0.005 PAN + 0.005 Nicotinamide + 0.005 ABEE + 0.005 Riboflavin + 0.005 Thiamin + 0.005 Co2+ + 0.005 Mn2+ + 0.005 Mg + 0.005 Na+ + 0.005 Fe2+ + 0.005 K+ + 0.005 Acetyl-CoA + 0.0005 CoA + 0.0005 FAD + 0.005 NAD + 0.005 NADH + 0.005 NADP + 0.005 NADPH + 0.005 ATP + 0.005 ADP + 0.5 Phosphate + 0.005 PPi + 0.005 GTP + 0.005 GDP → Cofactor Pool | cytosol | - | - | -
glycerol-3-phosphate acyltransferase (C14:0) | Glycerol-3-phosphate + Myristoyl-ACP → ACP + 1-tetradecanoyl-sn-glycerol 3-phosphate | cytosol | 2.3.1.15 | - | -
1-tetradecanoyl-sn-glycerol 3-phosphate O-acyltransferase (n-C14:0) | 1-tetradecanoyl-sn-glycerol 3-phosphate + H+ + Myristoyl-ACP → 1,2-ditetradecanoyl-sn-glycerol 3-phosphate + ACP | cytosol | 2.3.1.51 | - | -
Phosphatidate phosphatase (n-C14:0) | 1,2-ditetradecanoyl-sn-glycerol 3-phosphate + H2O → Phosphate + H+ + 1,2-Diacyl-sn-glycerol ditetradecanoyl | cytosol | 3.1.3.4 | - | -
myristoyl-UDP-glucosyltransferase (monoglucosyl) | 1,2-Diacyl-sn-glycerol ditetradecanoyl + UDP-glucose → UDP + Monoglucosyl-1,2 dimyristoylglycerol | cytosol | - | - | -
myristoyl-UDP-glucosyltransferase (diglucosyl) | Monoglucosyl-1,2 dimyristoylglycerol + UDP-glucose → Diglucosyl-1,2 dimyristoylglycerol + UDP | cytosol | - | - | -
Lipid composition | 0.005 Phosphatidylglycerophosphate dihexadecanoyl + 0.005 Diglucosyl-1,2 dipalmitoylglycerol + 0.005 Monoglucosyl-1,2 dipalmitoylglycerol + 0.005 Phosphatidylglycerophosphate ditetradecanoyl + 0.005 Phosphatidylglycerol dioctadecanoyl + 0.005 Diglucosyl-1,2 dimyristoylglycerol + 0.005 Monoglucosyl-1,2 dimyristoylglycerol → Lipid | cytosol | - | - | -
CDP-diacylglycerol synthetase (n-C14:0) | CTP + 1,2-ditetradecanoyl-sn-glycerol 3-phosphate → PPi + H+ + CDP-1,2-ditetradecanoylglycerol | cytosol | 2.7.7.41 | - | -
Phosphatidylglycerol synthase (n-C14:0) | CDP-1,2-ditetradecanoylglycerol + Glycerol-3-phosphate → Phosphatidylglycerophosphate ditetradecanoyl + CMP | cytosol | 2.7.8.5 | - | -
Glycerol-3-Phosphate: Acyl-Coa Acyltransferase (16:0) | H+ + Glycerol-3-phosphate + Palmitoyl-CoA → CoA + 1-hexadecanoyl-sn-glycerol 3-phosphate | cytosol | 2.3.1.15 | - | -
palmitoyl-1-acylglycerol-3-phosphate O-acyltransferase | 1-hexadecanoyl-sn-glycerol 3-phosphate + Palmitoyl-CoA → 1,2-dihexadecanoyl-sn-glycerol 3-phosphate + CoA | cytosol | 2.3.1.51 | - | -
Phosphatidate phosphatase (n-C16:0) | H2O + 1,2-dihexadecanoyl-sn-glycerol 3-phosphate → 1,2-Diacyl-sn-glycerol dihexadecanoyl + Phosphate + H+ | cytosol | 3.1.3.4 | - | -
palmitoyl-UDP-glucosyltransferase (monoglucosyl) | UDP-glucose + 1,2-Diacyl-sn-glycerol dihexadecanoyl → UDP + Monoglucosyl-1,2 dipalmitoylglycerol | cytosol | - | - | -
palmitoyl-UDP-glucosyltransferase (diglucosyl) | UDP-glucose + Monoglucosyl-1,2 dipalmitoylglycerol → UDP + Diglucosyl-1,2 dipalmitoylglycerol | cytosol | - | - | -
CDP-diacylglycerol synthetase (n-C16:0) | CTP + 1,2-dihexadecanoyl-sn-glycerol 3-phosphate → CDP-1,2-dihexadecanoylglycerol + PPi + H+ | cytosol | 2.7.7.41 | - | -
Phosphatidylglycerol synthase (n-C16:0) | Glycerol-3-phosphate + CDP-1,2-dihexadecanoylglycerol → CMP + Phosphatidylglycerophosphate dihexadecanoyl | cytosol | 2.7.8.5 | - | -
Succinate dehydrogenase (ubiquinone) | Succinate → 2 H+ + Fumarate | cytosol | 1.3.5.1 | - | -
Phosphatidylglycerol synthase (n-C18:0) | Glycerol-3-phosphate + CDP-1,2-dioctadecanoylglycerol → CMP + Phosphatidylglycerophosphate dioctadecanoyl | cytosol | 2.7.8.5 | - | -
phosphatidylglycerol phosphate phosphatase (n-C18:0) | Phosphatidylglycerophosphate dioctadecanoyl + H2O → Phosphatidylglycerol dioctadecanoyl + Phosphate + H+ | cytosol | 3.1.3.27 | - | -
Hydrogen Sulfide Nadp Oxidoreductase | 3 H2O + NADP + H2S → NADPH + 5 H+ + Sulfite | cytosol | - | - | -
Acetyl-Coa Carboxylase (Biotin-Dependent) | Carboxybiotin-carboxyl-carrier protein + Acetyl-CoA ⇌ Holo-[carboxylase] + Malonyl-CoA | cytosol | 6.4.1.2 | hpo:HMPREF4655_21183 or hps:HPSH_04090 | -
fatty-acyl-CoA synthase (n-C18:0CoA) | 2 NADPH + 3 H+ + Malonyl-CoA + Palmitoyl-CoA → strcoa + H2O + 2 NADP + CoA + CO2 | cytosol | - | - | -
biotin carboxylase | ATP + H2CO3 + Holo-[carboxylase] ⇌ ADP + Phosphate + H+ + Carboxybiotin-carboxyl-carrier protein | cytosol | 6.3.4.14 | hpyd:HPOKI128_05105 | -
Hydrogen selenide:NADP+ oxidoreductase | 3 H2O + 3 NADPH + Selenide → 3 NADP + 10 H+ + Selenite | cytosol | 1.8.1.2 | - | -
Hydrogen-sulfide:ferredoxin oxidoreductase | 7 H+ + Selenite + 6 Reducedferredoxin → 3 H2O + Selenide + 6 Oxidizedferredoxin | cytosol | 1.8.7.1 | - | -

Genes: fil:BN1229_v1_0342, salq:SYNTR_2283, mev:Metev_1159, gme:Gmet_0069, spdr:G6053_08990, dti:Desti_0042, hpo:HMPREF4655_21009, hca:HPPC18_02840, hpye:HPOKI154_03025, heo:C694_03035, hpys:HPSA20_0327, vei:Veis_0353, hpo:HMPREF4655_21183, hps:HPSH_04090, rhj:HZY79_12550, hpy:HP1583, hpyh:HPOKI828_06865, gbm:Gbem_1088, bra:BRADO1063, pmob:HG718_01310, brk:CWS35_01960, ahu:A6A40_03165, hpf:HPF30_1099, vai:BU251_04515, atm:ANT_22050, jpo:G7058_10880, ebw:BWG_0239, hpye:HPOKI154_05440, psf:PSE_3210, hpyg:HPOKI673_01520, nfl:COO91_09406, hpyd:HPOKI128_00620, sks:FCN78_13890, zdf:AN401_00140, mad:HP15_p187g91, pnp:IJ22_39460, gst:HW35_16095, hhy:Halhy_4875, nga:Ngar_c25640, bmyc:DJ92_3771, kzo:NCTC404_01617, hpyh:HPOKI828_03915, kst:KSMBR1_2007, capn:CBG49_08815, dat:HRM2_10850, hpyh:HPOKI828_05565, hpye:HPOKI154_06755, hpyh:HPOKI828_07985, hpyh:HPOKI828_04455, hpyh:HPOKI828_02610, hpye:HPOKI154_03965, hpyd:HPOKI128_00510, grl:LPB144_01320, hpu:HPCU_05995, vbs:EGM51_15505, pbq:C3V37_02295, hpye:HPOKI154_01060, hpyh:HPOKI828_05475, hpyd:HPOKI128_05105, psor:RSJ16_14500, psf:PSE_0650